Nitrogen metabolism in an organism or community that the file does not name
Subsystem of FNEB6-bin-10_model_KBase_model (celawson87/reverseEcology), a genome-scale metabolic model of an organism or community that the file does not name. It holds 6 reactions and 11 genes.
The model file names no subsystems; reactions are grouped by the subsystem or pathway that their identifiers have in BiGG, VMH, KEGG or MetaCyc, so a group may be only a fragment of its pathway.

reaction | equation | compartment | EC | gene rule | PMID
carbonate hydro lyase carbon dioxide forming | H+ + H2CO3 ⇌ H2O + CO2 | cytosol_0 | 4.2.1.1 | FNEB6-bin-10.genome.CDS.10946 or FNEB6-bin-10.genome.CDS.13959 or FNEB6-bin-10.genome.CDS.9233 or FNEB6-bin-10.genome.CDS.13303 | -
Ammonia:ferredoxin oxidoreductase | 2 H2O + NH3 + 6 Oxidizedferredoxin ⇌ 8 H+ + Nitrite + 6 Reducedferredoxin | cytosol_0 | 1.7.7.1 | FNEB6-bin-10.genome.CDS.10686 | -
ammonium-hydroxide:NADP+ oxidoreductase | 3 NADH + 5 H+ + Nitrite → 2 H2O + 3 NAD + NH3 | cytosol_0 | 1.6.6.-, 1.7.1.15, 1.7.1.4 | (FNEB6-bin-10.genome.CDS.9608 or FNEB6-bin-10.genome.CDS.13099) and (FNEB6-bin-10.genome.CDS.9607) and (FNEB6-bin-10.genome.CDS.13100 or FNEB6-bin-10.genome.CDS.10685) | -
Nitrite reductase NADPH | 3 NADPH + 5 H+ + Nitrite → 2 H2O + 3 NADP + NH3 | cytosol_0 | 1.7.1.4 | ((FNEB6-bin-10.genome.CDS.13099 or FNEB6-bin-10.genome.CDS.9608)) or ((FNEB6-bin-10.genome.CDS.9607)) | -
Cyanate C-N-lyase | H+ + H2CO3 + Cyanate ⇌ CO2 + Carbamate | cytosol_0 | 4.2.1.104 | FNEB6-bin-10.genome.CDS.11066 | -
carbamate hydro-lyase | 2 H+ + Carbamate ⇌ CO2 + NH3 | cytosol_0 | 3.5.1.110, 4.2.1.104 | FNEB6-bin-10.genome.CDS.11066 | -

Genes: FNEB6-bin-10.genome.CDS.9608, FNEB6-bin-10.genome.CDS.13099, FNEB6-bin-10.genome.CDS.9607, FNEB6-bin-10.genome.CDS.13100, FNEB6-bin-10.genome.CDS.10685, FNEB6-bin-10.genome.CDS.11066, FNEB6-bin-10.genome.CDS.10946, FNEB6-bin-10.genome.CDS.13959, FNEB6-bin-10.genome.CDS.9233, FNEB6-bin-10.genome.CDS.13303, FNEB6-bin-10.genome.CDS.10686